ecModel (SysBioChalmers/EnzymeConstrained_humanModels): Transport (part 68 of 114)
Organism: Homo sapiens
21726 reactions and 2353 genes.
The model file names no subsystems; reactions are grouped by the subsystem or pathway that their identifiers have in BiGG, VMH, KEGG or MetaCyc, so a group may be only a fragment of its pathway.

reaction | equation | compartment | EC | gene rule | PMID
HMR_9577No96: (No96) | pmet_HMR_9577 [cytosol] + 0.000992063 prot_Q00534 [extracellular] -> ADP [cytosol] + phosphoprotein [cytosol] | several | - | CDK6 | -
HMR_9577No97: (No97) | pmet_HMR_9577 [cytosol] + 2.13675e-06 prot_Q9UGJ0 [extracellular] -> ADP [cytosol] + phosphoprotein [cytosol] | several | - | PRKAG2 | -
HMR_9577No98: (No98) | pmet_HMR_9577 [cytosol] + 1.73611 prot_P53667 [extracellular] -> ADP [cytosol] + phosphoprotein [cytosol] | several | - | LIMK1 | -
HMR_9577No99: (No99) | pmet_HMR_9577 [cytosol] + 2.80584e-05 prot_P36897 [extracellular] -> ADP [cytosol] + phosphoprotein [cytosol] | several | - | TGFBR1 | -
HMR_9577No100: (No100) | 5.29101e-05 prot_Q15569 [extracellular] + pmet_HMR_9577 [cytosol] -> ADP [cytosol] + phosphoprotein [cytosol] | several | - | TESK1 | -
HMR_9577No101: (No101) | pmet_HMR_9577 [cytosol] + 0.000283447 prot_P45983 [extracellular] -> ADP [cytosol] + phosphoprotein [cytosol] | several | - | MAPK8 | -
HMR_9577No102: (No102) | pmet_HMR_9577 [cytosol] + 2.80584e-05 prot_P36894 [extracellular] -> ADP [cytosol] + phosphoprotein [cytosol] | several | - | BMPR1A | -
HMR_9577No103: (No103) | pmet_HMR_9577 [cytosol] + 0.00106838 prot_P41279 [extracellular] -> ADP [cytosol] + phosphoprotein [cytosol] | several | - | MAP3K8 | -
HMR_9577No104: (No104) | pmet_HMR_9577 [cytosol] + 1.73611 prot_P23443 [extracellular] -> ADP [cytosol] + phosphoprotein [cytosol] | several | - | RPS6KB1 | -
HMR_9577No105: (No105) | pmet_HMR_9577 [cytosol] + 2.13675e-06 prot_P10644 [extracellular] -> ADP [cytosol] + phosphoprotein [cytosol] | several | - | PRKAR1A | -
HMR_9577No106: (No106) | 0.00326797 prot_P52564 [extracellular] + pmet_HMR_9577 [cytosol] -> ADP [cytosol] + phosphoprotein [cytosol] | several | - | MAP2K6 | -
HMR_9577No107: (No107) | pmet_HMR_9577 [cytosol] + 0.000283447 prot_P53779 [extracellular] -> ADP [cytosol] + phosphoprotein [cytosol] | several | - | MAPK10 | -
HMR_9577No108: (No108) | pmet_HMR_9577 [cytosol] + 1.73611 prot_Q9H422 [extracellular] -> ADP [cytosol] + phosphoprotein [cytosol] | several | - | HIPK3 | -
HMR_9577No109: (No109) | pmet_HMR_9577 [cytosol] + 2.80584e-05 prot_Q96RR4 [extracellular] -> ADP [cytosol] + phosphoprotein [cytosol] | several | - | CAMKK2 | -
HMR_9577No110: (No110) | pmet_HMR_9577 [cytosol] + 1.73611 prot_P20794 [extracellular] -> ADP [cytosol] + phosphoprotein [cytosol] | several | - | MAK | -
HMR_9577No111: (No111) | pmet_HMR_9577 [cytosol] + 0.000283447 prot_Q16539 [extracellular] -> ADP [cytosol] + phosphoprotein [cytosol] | several | - | MAPK14 | -
HMR_9577No112: (No112) | pmet_HMR_9577 [cytosol] + 1.73611 prot_Q15208 [extracellular] -> ADP [cytosol] + phosphoprotein [cytosol] | several | - | STK38 | -
HMR_9577No113: (No113) | pmet_HMR_9577 [cytosol] + 1.73611 prot_Q9UPZ9 [extracellular] -> ADP [cytosol] + phosphoprotein [cytosol] | several | - | CILK1 | -
HMR_9577No114: (No114) | pmet_HMR_9577 [cytosol] + 1.73611 prot_Q13523 [extracellular] -> ADP [cytosol] + phosphoprotein [cytosol] | several | - | PRP4K | -
HMR_9577No115: (No115) | 5.29101e-05 prot_P33981 [extracellular] + pmet_HMR_9577 [cytosol] -> ADP [cytosol] + phosphoprotein [cytosol] | several | - | TTK | -
HMR_9577No116: (No116) | pmet_HMR_9577 [cytosol] + 2.13675e-06 prot_Q9Y5P4 [extracellular] -> ADP [cytosol] + phosphoprotein [cytosol] | several | - | CERT1 | -
HMR_9577No117: (No117) | 5.29101e-05 prot_Q9HAZ1 [extracellular] + pmet_HMR_9577 [cytosol] -> ADP [cytosol] + phosphoprotein [cytosol] | several | - | CLK4 | -
HMR_9577No118: (No118) | pmet_HMR_9577 [cytosol] + 1.73611 prot_P48729 [extracellular] -> ADP [cytosol] + phosphoprotein [cytosol] | several | - | CSNK1A1 | -
HMR_9577No119: (No119) | pmet_HMR_9577 [cytosol] + 2.13675e-06 prot_P13861 [extracellular] -> ADP [cytosol] + phosphoprotein [cytosol] | several | - | PRKAR2A | -
HMR_9577No120: (No120) | pmet_HMR_9577 [cytosol] + 1.73611 prot_Q8NG66 [extracellular] -> ADP [cytosol] + phosphoprotein [cytosol] | several | - | NEK11 | -
HMR_9577No121: (No121) | pmet_HMR_9577 [cytosol] + 1.73611 prot_Q16644 [extracellular] -> ADP [cytosol] + phosphoprotein [cytosol] | several | - | MAPKAPK3 | -
HMR_9577No122: (No122) | pmet_HMR_9577 [cytosol] + 2.80584e-05 prot_Q13705 [extracellular] -> ADP [cytosol] + phosphoprotein [cytosol] | several | - | ACVR2B | -
HMR_9577No123: (No123) | pmet_HMR_9577 [cytosol] + 1.73611 prot_P51957 [extracellular] -> ADP [cytosol] + phosphoprotein [cytosol] | several | - | NEK4 | -
HMR_9577No124: (No124) | pmet_HMR_9577 [cytosol] + 2.80584e-05 prot_Q04771 [extracellular] -> ADP [cytosol] + phosphoprotein [cytosol] | several | - | ACVR1 | -
HMR_9577No125: (No125) | pmet_HMR_9577 [cytosol] + 5.05051e-06 prot_O75716 [extracellular] -> ADP [cytosol] + phosphoprotein [cytosol] | several | - | STK16 | -
HMR_9577No126: (No126) | pmet_HMR_9577 [cytosol] + 1.73611 prot_Q96RG2 [extracellular] -> ADP [cytosol] + phosphoprotein [cytosol] | several | - | PASK | -
HMR_9577No127: (No127) | pmet_HMR_9577 [cytosol] + 1.73611 prot_O00506 [extracellular] -> ADP [cytosol] + phosphoprotein [cytosol] | several | - | STK25 | -
HMR_9577No128: (No128) | pmet_HMR_9577 [cytosol] + 2.80584e-05 prot_O94806 [extracellular] -> ADP [cytosol] + phosphoprotein [cytosol] | several | - | PRKD3 | -
HMR_9577No129: (No129) | pmet_HMR_9577 [cytosol] + 1.73611 prot_Q2M2I8 [extracellular] -> ADP [cytosol] + phosphoprotein [cytosol] | several | - | AAK1 | -
HMR_9577No130: (No130) | pmet_HMR_9577 [cytosol] + 1.73611 prot_Q9P0L2 [extracellular] -> ADP [cytosol] + phosphoprotein [cytosol] | several | - | MARK1 | -
HMR_9577No131: (No131) | pmet_HMR_9577 [cytosol] + 1.73611 prot_Q9Y243 [extracellular] -> ADP [cytosol] + phosphoprotein [cytosol] | several | - | AKT3 | -
HMR_9577No132: (No132) | pmet_HMR_9577 [cytosol] + 0.000992063 prot_Q07002 [extracellular] -> ADP [cytosol] + phosphoprotein [cytosol] | several | - | CDK18 | -
HMR_9577No133: (No133) | pmet_HMR_9577 [cytosol] + 1.73611 prot_P51955 [extracellular] -> ADP [cytosol] + phosphoprotein [cytosol] | several | - | NEK2 | -
HMR_9577No134: (No134) | pmet_HMR_9577 [cytosol] + 1.73611 prot_Q15418 [extracellular] -> ADP [cytosol] + phosphoprotein [cytosol] | several | - | RPS6KA1 | -
HMR_9577No135: (No135) | pmet_HMR_9577 [cytosol] + 1.73611 prot_Q15831 [extracellular] -> ADP [cytosol] + phosphoprotein [cytosol] | several | - | STK11 | -
HMR_9577No136: (No136) | pmet_HMR_9577 [cytosol] + 1.73611 prot_O00141 [extracellular] -> ADP [cytosol] + phosphoprotein [cytosol] | several | - | SGK1 | -
HMR_9577No137: (No137) | pmet_HMR_9577 [cytosol] + 1.73611 prot_Q9BX84 [extracellular] -> ADP [cytosol] + phosphoprotein [cytosol] | several | - | TRPM6 | -
HMR_9577No138: (No138) | pmet_HMR_9577 [cytosol] + 1.73611 prot_Q9HC98 [extracellular] -> ADP [cytosol] + phosphoprotein [cytosol] | several | - | NEK6 | -
HMR_9577No139: (No139) | pmet_HMR_9577 [cytosol] + 1.73611 prot_Q8TD19 [extracellular] -> ADP [cytosol] + phosphoprotein [cytosol] | several | - | NEK9 | -
HMR_9577No140: (No140) | pmet_HMR_9577 [cytosol] + 1.73611 prot_Q96GX5 [extracellular] -> ADP [cytosol] + phosphoprotein [cytosol] | several | - | MASTL | -
HMR_9577No141: (No141) | pmet_HMR_9577 [cytosol] + 2.80584e-05 prot_P27037 [extracellular] -> ADP [cytosol] + phosphoprotein [cytosol] | several | - | ACVR2A | -
HMR_9577No142: (No142) | pmet_HMR_9577 [cytosol] + 1.73611 prot_O14578 [extracellular] -> ADP [cytosol] + phosphoprotein [cytosol] | several | - | CIT | -
HMR_9577No143: (No143) | pmet_HMR_9577 [cytosol] + 2.80584e-05 prot_Q16512 [extracellular] -> ADP [cytosol] + phosphoprotein [cytosol] | several | - | PKN1 | -
HMR_9577No144: (No144) | pmet_HMR_9577 [cytosol] + 0.000992063 prot_P24941 [extracellular] -> ADP [cytosol] + phosphoprotein [cytosol] | several | - | CDK2 | -
HMR_9577No145: (No145) | pmet_HMR_9577 [cytosol] + 2.80584e-05 prot_Q8NER5 [extracellular] -> ADP [cytosol] + phosphoprotein [cytosol] | several | - | ACVR1C | -
HMR_9577No146: (No146) | pmet_HMR_9577 [cytosol] + 1.73611 prot_Q9BRS2 [extracellular] -> ADP [cytosol] + phosphoprotein [cytosol] | several | - | RIOK1 | -
HMR_9577No147: (No147) | pmet_HMR_9577 [cytosol] + 2.13675e-06 prot_P35269 [extracellular] -> ADP [cytosol] + phosphoprotein [cytosol] | several | - | GTF2F1 | -
HMR_9577No148: (No148) | pmet_HMR_9577 [cytosol] + 1.73611 prot_Q8TDR2 [extracellular] -> ADP [cytosol] + phosphoprotein [cytosol] | several | - | STK35 | -
HMR_9577No149: (No149) | pmet_HMR_9577 [cytosol] + 1.73611 prot_Q96J92 [extracellular] -> ADP [cytosol] + phosphoprotein [cytosol] | several | - | WNK4 | -
HMR_9577No150: (No150) | pmet_HMR_9577 [cytosol] + 2.80584e-05 prot_P05129 [extracellular] -> ADP [cytosol] + phosphoprotein [cytosol] | several | - | PRKCG | -
HMR_9577No151: (No151) | 0.00326797 prot_P36507 [extracellular] + pmet_HMR_9577 [cytosol] -> ADP [cytosol] + phosphoprotein [cytosol] | several | - | MAP2K2 | -
HMR_9577No152: (No152) | 5.29101e-05 prot_Q92630 [extracellular] + pmet_HMR_9577 [cytosol] -> ADP [cytosol] + phosphoprotein [cytosol] | several | - | DYRK2 | -
HMR_9577No153: (No153) | pmet_HMR_9577 [cytosol] + 1.73611 prot_Q99640 [extracellular] -> ADP [cytosol] + phosphoprotein [cytosol] | several | - | PKMYT1 | -
HMR_9577No154: (No154) | pmet_HMR_9577 [cytosol] + 1.73611 prot_Q9P2K8 [extracellular] -> ADP [cytosol] + phosphoprotein [cytosol] | several | - | EIF2AK4 | -
HMR_9577No155: (No155) | pmet_HMR_9577 [cytosol] + 1.73611 prot_Q9Y572 [extracellular] -> ADP [cytosol] + phosphoprotein [cytosol] | several | - | RIPK3 | -
HMR_9577No156: (No156) | pmet_HMR_9577 [cytosol] + 2.13675e-06 prot_P14314 [extracellular] -> ADP [cytosol] + phosphoprotein [cytosol] | several | - | PRKCSH | -
HMR_9577No157: (No157) | pmet_HMR_9577 [cytosol] + 1.73611 prot_Q9BYT3 [extracellular] -> ADP [cytosol] + phosphoprotein [cytosol] | several | - | STK33 | -
HMR_9577No158: (No158) | pmet_HMR_9577 [cytosol] + 1.73611 prot_O96013 [extracellular] -> ADP [cytosol] + phosphoprotein [cytosol] | several | - | PAK4 | -
HMR_9577No159: (No159) | pmet_HMR_9577 [cytosol] + 0.00106838 prot_Q02779 [extracellular] -> ADP [cytosol] + phosphoprotein [cytosol] | several | - | MAP3K10 | -
HMR_9577No160: (No160) | 2.80584e-05 prot_Q6P2M8 [extracellular] + pmet_HMR_9577 [cytosol] -> ADP [cytosol] + phosphoprotein [cytosol] | several | - | PNCK | -
HMR_9577No161: (No161) | pmet_HMR_9577 [cytosol] + 1.73611 prot_O95835 [extracellular] -> ADP [cytosol] + phosphoprotein [cytosol] | several | - | LATS1 | -
HMR_9577No162: (No162) | pmet_HMR_9577 [cytosol] + 2.13675e-06 prot_O43741 [extracellular] -> ADP [cytosol] + phosphoprotein [cytosol] | several | - | PRKAB2 | -
HMR_9577No163: (No163) | pmet_HMR_9577 [cytosol] + 1.73611 prot_P04049 [extracellular] -> ADP [cytosol] + phosphoprotein [cytosol] | several | - | RAF1 | -
HMR_9577No164: (No164) | pmet_HMR_9577 [cytosol] + 1.73611 prot_Q13131 [extracellular] -> ADP [cytosol] + phosphoprotein [cytosol] | several | - | PRKAA1 | -
HMR_9577No165: (No165) | pmet_HMR_9577 [cytosol] + 0.000992063 prot_P49336 [extracellular] -> ADP [cytosol] + phosphoprotein [cytosol] | several | - | CDK8 | -
HMR_9577No166: (No166) | pmet_HMR_9577 [cytosol] + 5.29101e-05 prot_Q6XUX3 [extracellular] -> ADP [cytosol] + phosphoprotein [cytosol] | several | - | DSTYK | -
HMR_9577No167: (No167) | pmet_HMR_9577 [cytosol] + 1.73611 prot_O15075 [extracellular] -> ADP [cytosol] + phosphoprotein [cytosol] | several | - | DCLK1 | -
HMR_9577No168: (No168) | pmet_HMR_9577 [cytosol] + 1.73611 prot_P78368 [extracellular] -> ADP [cytosol] + phosphoprotein [cytosol] | several | - | CSNK1G2 | -
HMR_9577No169: (No169) | pmet_HMR_9577 [cytosol] + 0.000992063 prot_P50613 [extracellular] -> ADP [cytosol] + phosphoprotein [cytosol] | several | - | CDK7 | -
HMR_9577No170: (No170) | pmet_HMR_9577 [cytosol] + 2.13675e-06 prot_O43187 [extracellular] -> ADP [cytosol] + phosphoprotein [cytosol] | several | - | IRAK2 | -
HMR_9577No171: (No171) | pmet_HMR_9577 [cytosol] + 2.80584e-05 prot_Q14012 [extracellular] -> ADP [cytosol] + phosphoprotein [cytosol] | several | - | CAMK1 | -
HMR_9577No172: (No172) | pmet_HMR_9577 [cytosol] + 1.73611 prot_O75116 [extracellular] -> ADP [cytosol] + phosphoprotein [cytosol] | several | - | ROCK2 | -
HMR_9577No173: (No173) | pmet_HMR_9577 [cytosol] + 1.73611 prot_Q76MJ5 [extracellular] -> ADP [cytosol] + phosphoprotein [cytosol] | several | - | ERN2 | -
HMR_9577No174: (No174) | pmet_HMR_9577 [cytosol] + 1.73611 prot_Q9P289 [extracellular] -> ADP [cytosol] + phosphoprotein [cytosol] | several | - | STK26 | -
HMR_9577No175: (No175) | pmet_HMR_9577 [cytosol] + 1.73611 prot_Q9H2K8 [extracellular] -> ADP [cytosol] + phosphoprotein [cytosol] | several | - | TAOK3 | -
HMR_9577No176: (No176) | pmet_HMR_9577 [cytosol] + 1.73611 prot_P78362 [extracellular] -> ADP [cytosol] + phosphoprotein [cytosol] | several | - | SRPK2 | -
HMR_9577No177: (No177) | pmet_HMR_9577 [cytosol] + 0.00106838 prot_O43318 [extracellular] -> ADP [cytosol] + phosphoprotein [cytosol] | several | - | MAP3K7 | -
HMR_9577No178: (No178) | pmet_HMR_9577 [cytosol] + 2.80584e-05 prot_Q16671 [extracellular] -> ADP [cytosol] + phosphoprotein [cytosol] | several | - | AMHR2 | -
HMR_9577No179: (No179) | pmet_HMR_9577 [cytosol] + 0.000992063 prot_P11802 [extracellular] -> ADP [cytosol] + phosphoprotein [cytosol] | several | - | CDK4 | -
HMR_9577No180: (No180) | pmet_HMR_9577 [cytosol] + 2.80584e-05 prot_P36896 [extracellular] -> ADP [cytosol] + phosphoprotein [cytosol] | several | - | ACVR1B | -
HMR_9577No181: (No181) | pmet_HMR_9577 [cytosol] + 1.73611 prot_P51956 [extracellular] -> ADP [cytosol] + phosphoprotein [cytosol] | several | - | NEK3 | -
HMR_9577No182: (No182) | pmet_HMR_9577 [cytosol] + 1.73611 prot_Q96S38 [extracellular] -> ADP [cytosol] + phosphoprotein [cytosol] | several | - | RPS6KC1 | -
HMR_9577No183: (No183) | pmet_HMR_9577 [cytosol] + 0.000992063 prot_P50750 [extracellular] -> ADP [cytosol] + phosphoprotein [cytosol] | several | - | CDK9 | -
HMR_9577No184: (No184) | pmet_HMR_9577 [cytosol] + 2.13675e-06 prot_O43172 [extracellular] -> ADP [cytosol] + phosphoprotein [cytosol] | several | - | PRPF4 | -
HMR_9577No185: (No185) | pmet_HMR_9577 [cytosol] + 1.73611 prot_P11309 [extracellular] -> ADP [cytosol] + phosphoprotein [cytosol] | several | - | PIM1 | -
HMR_9577No186: (No186) | pmet_HMR_9577 [cytosol] + 1.73611 prot_Q13546 [extracellular] -> ADP [cytosol] + phosphoprotein [cytosol] | several | - | RIPK1 | -
HMR_9577No187: (No187) | pmet_HMR_9577 [cytosol] + 1.73611 prot_Q96PY6 [extracellular] -> ADP [cytosol] + phosphoprotein [cytosol] | several | - | NEK1 | -
HMR_9577No188: (No188) | 0.00326797 prot_Q13163 [extracellular] + pmet_HMR_9577 [cytosol] -> ADP [cytosol] + phosphoprotein [cytosol] | several | - | MAP2K5 | -
HMR_9577No189: (No189) | pmet_HMR_9577 [cytosol] + 1.73611 prot_Q9NQU5 [extracellular] -> ADP [cytosol] + phosphoprotein [cytosol] | several | - | ENSG00000137843 | -
HMR_9577No190: (No190) | pmet_HMR_9577 [cytosol] + 0.000992063 prot_Q96Q40 [extracellular] -> ADP [cytosol] + phosphoprotein [cytosol] | several | - | CDK15 | -
HMR_9577No191: (No191) | pmet_HMR_9577 [cytosol] + 0.00356125 prot_Q13237 [extracellular] -> ADP [cytosol] + phosphoprotein [cytosol] | several | - | PRKG2 | -
HMR_9577No192: (No192) | pmet_HMR_9577 [cytosol] + 2.80584e-05 prot_O00238 [extracellular] -> ADP [cytosol] + phosphoprotein [cytosol] | several | - | BMPR1B | -
HMR_9577No193: (No193) | pmet_HMR_9577 [cytosol] + 1.73611 prot_Q9NSY1 [extracellular] -> ADP [cytosol] + phosphoprotein [cytosol] | several | - | BMP2K | -
HMR_9577No194: (No194) | pmet_HMR_9577 [cytosol] + 0.000992063 prot_Q92772 [extracellular] -> ADP [cytosol] + phosphoprotein [cytosol] | several | - | CDKL2 | -
HMR_9577No195: (No195) | pmet_HMR_9577 [cytosol] + 2.80584e-05 prot_P37023 [extracellular] -> ADP [cytosol] + phosphoprotein [cytosol] | several | - | ACVRL1 | -
HMR_9577No196: (No196) | pmet_HMR_9577 [cytosol] + 0.00106838 prot_Q12852 [extracellular] -> ADP [cytosol] + phosphoprotein [cytosol] | several | - | MAP3K12 | -
HMR_9577No197: (No197) | pmet_HMR_9577 [cytosol] + 1.73611 prot_Q6SA08 [extracellular] -> ADP [cytosol] + phosphoprotein [cytosol] | several | - | TSSK4 | -
HMR_9577No198: (No198) | pmet_HMR_9577 [cytosol] + 1.73611 prot_Q6PHR2 [extracellular] -> ADP [cytosol] + phosphoprotein [cytosol] | several | - | ULK3 | -
HMR_9577No199: (No199) | pmet_HMR_9577 [cytosol] + 1.73611 prot_O15530 [extracellular] -> ADP [cytosol] + phosphoprotein [cytosol] | several | - | PDPK1 | -
HMR_9577No200: (No200) | pmet_HMR_9577 [cytosol] + 1.73611 prot_Q8N4C8 [extracellular] -> ADP [cytosol] + phosphoprotein [cytosol] | several | - | MINK1 | -
HMR_9577No201: (No201) | pmet_HMR_9577 [cytosol] + 1.73611 prot_P48730 [extracellular] -> ADP [cytosol] + phosphoprotein [cytosol] | several | - | CSNK1D | -
HMR_9577No202: (No202) | pmet_HMR_9577 [cytosol] + 0.000283447 prot_P31152 [extracellular] -> ADP [cytosol] + phosphoprotein [cytosol] | several | - | MAPK4 | -
HMR_9577No203: (No203) | pmet_HMR_9577 [cytosol] + 1.73611 prot_P57058 [extracellular] -> ADP [cytosol] + phosphoprotein [cytosol] | several | - | HUNK | -
HMR_9577No204: (No204) | pmet_HMR_9577 [cytosol] + 1.73611 prot_P31749 [extracellular] -> ADP [cytosol] + phosphoprotein [cytosol] | several | - | AKT1 | -
HMR_9577No205: (No205) | pmet_HMR_9577 [cytosol] + 0.0200417 prot_O00444 [extracellular] -> ADP [cytosol] + phosphoprotein [cytosol] | several | - | PLK4 | -
HMR_9577No206: (No206) | pmet_HMR_9577 [cytosol] + 0.00106838 prot_O95382 [extracellular] -> ADP [cytosol] + phosphoprotein [cytosol] | several | - | MAP3K6 | -
HMR_9577No207: (No207) | pmet_HMR_9577 [cytosol] + 1.41723e-05 prot_P22694 [extracellular] -> ADP [cytosol] + phosphoprotein [cytosol] | several | - | PRKACB | -
HMR_9577No208: (No208) | 5.29101e-05 prot_O43781 [extracellular] + pmet_HMR_9577 [cytosol] -> ADP [cytosol] + phosphoprotein [cytosol] | several | - | DYRK3 | -
HMR_9577No209: (No209) | pmet_HMR_9577 [cytosol] + 0.00106838 prot_Q5TCX8 [extracellular] -> ADP [cytosol] + phosphoprotein [cytosol] | several | - | MAP3K21 | -
HMR_9577No210: (No210) | pmet_HMR_9577 [cytosol] + 1.73611 prot_Q5VT25 [extracellular] -> ADP [cytosol] + phosphoprotein [cytosol] | several | - | CDC42BPA | -
HMR_9577No211: (No211) | pmet_HMR_9577 [cytosol] + 2.80584e-05 prot_Q13557 [extracellular] -> ADP [cytosol] + phosphoprotein [cytosol] | several | - | CAMK2D | -
HMR_9577No212: (No212) | pmet_HMR_9577 [cytosol] + 0.0200417 prot_Q9NYY3 [extracellular] -> ADP [cytosol] + phosphoprotein [cytosol] | several | - | PLK2 | -
HMR_9577No213: (No213) | 1.73611 prot_Q86YV6 [extracellular] + pmet_HMR_9577 [cytosol] -> ADP [cytosol] + phosphoprotein [cytosol] | several | - | MYLK4 | -
HMR_9577No214: (No214) | pmet_HMR_9577 [cytosol] + 1.73611 prot_Q86UE8 [extracellular] -> ADP [cytosol] + phosphoprotein [cytosol] | several | - | TLK2 | -
HMR_9577No215: (No215) | pmet_HMR_9577 [cytosol] + 1.73611 prot_O14936 [extracellular] -> ADP [cytosol] + phosphoprotein [cytosol] | several | - | CASK | -
HMR_9577No216: (No216) | pmet_HMR_9577 [cytosol] + 1.73611 prot_P21675 [extracellular] -> ADP [cytosol] + phosphoprotein [cytosol] | several | - | TAF1 | -
HMR_9577No217: (No217) | pmet_HMR_9577 [cytosol] + 1.73611 prot_Q96QS6 [extracellular] -> ADP [cytosol] + phosphoprotein [cytosol] | several | - | PSKH2 | -
HMR_9577No218: (No218) | pmet_HMR_9577 [cytosol] + 2.80584e-05 prot_Q13555 [extracellular] -> ADP [cytosol] + phosphoprotein [cytosol] | several | - | CAMK2G | -
HMR_9577No219: (No219) | pmet_HMR_9577 [cytosol] + 1.73611 prot_Q13153 [extracellular] -> ADP [cytosol] + phosphoprotein [cytosol] | several | - | PAK1 | -
HMR_9577No220: (No220) | pmet_HMR_9577 [cytosol] + 1.73611 prot_Q13315 [extracellular] -> ADP [cytosol] + phosphoprotein [cytosol] | several | - | ATM | -
HMR_9577No221: (No221) | pmet_HMR_9577 [cytosol] + 1.73611 prot_O14757 [extracellular] -> ADP [cytosol] + phosphoprotein [cytosol] | several | - | CHEK1 | -
HMR_9577No222: (No222) | pmet_HMR_9577 [cytosol] + 1.73611 prot_Q9UL54 [extracellular] -> ADP [cytosol] + phosphoprotein [cytosol] | several | - | TAOK2 | -
HMR_9577No223: (No223) | pmet_HMR_9577 [cytosol] + 1.73611 prot_Q9NRM7 [extracellular] -> ADP [cytosol] + phosphoprotein [cytosol] | several | - | LATS2 | -
HMR_9577No224: (No224) | pmet_HMR_9577 [cytosol] + 1.73611 prot_Q9Y6M4 [extracellular] -> ADP [cytosol] + phosphoprotein [cytosol] | several | - | CSNK1G3 | -
HMR_9577No225: (No225) | pmet_HMR_9577 [cytosol] + 1.73611 prot_Q8TDX7 [extracellular] -> ADP [cytosol] + phosphoprotein [cytosol] | several | - | NEK7 | -
HMR_9577No226: (No226) | pmet_HMR_9577 [cytosol] + 1.73611 prot_Q8TAS1 [extracellular] -> ADP [cytosol] + phosphoprotein [cytosol] | several | - | UHMK1 | -
HMR_9577No227: (No227) | pmet_HMR_9577 [cytosol] + 2.80584e-05 prot_Q16566 [extracellular] -> ADP [cytosol] + phosphoprotein [cytosol] | several | - | CAMK4 | -
HMR_9577No228: (No228) | pmet_HMR_9577 [cytosol] + 1.73611 prot_Q9NY57 [extracellular] -> ADP [cytosol] + phosphoprotein [cytosol] | several | - | STK32B | -
HMR_9577No229: (No229) | pmet_HMR_9577 [cytosol] + 2.80584e-05 prot_P17252 [extracellular] -> ADP [cytosol] + phosphoprotein [cytosol] | several | - | PRKCA | -
HMR_9577No230: (No230) | pmet_HMR_9577 [cytosol] + 1.73611 prot_Q38SD2 [extracellular] -> ADP [cytosol] + phosphoprotein [cytosol] | several | - | LRRK1 | -
HMR_9577No231: (No231) | pmet_HMR_9577 [cytosol] + 1.73611 prot_Q9UKE5 [extracellular] -> ADP [cytosol] + phosphoprotein [cytosol] | several | - | TNIK | -
HMR_9577No232: (No232) | pmet_HMR_9577 [cytosol] + 0.000992063 prot_Q9BWU1 [extracellular] -> ADP [cytosol] + phosphoprotein [cytosol] | several | - | CDK19 | -
HMR_9577No233: (No233) | pmet_HMR_9577 [cytosol] + 1.73611 prot_Q8WZ42 [extracellular] -> ADP [cytosol] + phosphoprotein [cytosol] | several | - | TTN | -
HMR_9577No234: (No234) | pmet_HMR_9577 [cytosol] + 0.000992063 prot_Q8IZL9 [extracellular] -> ADP [cytosol] + phosphoprotein [cytosol] | several | - | CDK20 | -
HMR_9577No235: (No235) | pmet_HMR_9577 [cytosol] + 0.000283447 prot_O15264 [extracellular] -> ADP [cytosol] + phosphoprotein [cytosol] | several | - | MAPK13 | -
HMR_9577No236: (No236) | pmet_HMR_9577 [cytosol] + 1.73611 prot_O60566 [extracellular] -> ADP [cytosol] + phosphoprotein [cytosol] | several | - | BUB1B | -
HMR_9577No237: (No237) | pmet_HMR_9577 [cytosol] + 1.73611 prot_Q96Q15 [extracellular] -> ADP [cytosol] + phosphoprotein [cytosol] | several | - | SMG1 | -
HMR_9577No238: (No238) | 5.29101e-05 prot_Q13627 [extracellular] + pmet_HMR_9577 [cytosol] -> ADP [cytosol] + phosphoprotein [cytosol] | several | - | DYRK1A | -
HMR_9577No239: (No239) | pmet_HMR_9577 [cytosol] + 1.73611 prot_P15056 [extracellular] -> ADP [cytosol] + phosphoprotein [cytosol] | several | - | BRAF | -
HMR_9577No240: (No240) | pmet_HMR_9577 [cytosol] + 1.73611 prot_Q9BXM7 [extracellular] -> ADP [cytosol] + phosphoprotein [cytosol] | several | - | PINK1 | -
HMR_9577No241: (No241) | pmet_HMR_9577 [cytosol] + 1.73611 prot_P11801 [extracellular] -> ADP [cytosol] + phosphoprotein [cytosol] | several | - | PSKH1 | -
HMR_9577No242: (No242) | pmet_HMR_9577 [cytosol] + 1.73611 prot_O60229 [extracellular] -> ADP [cytosol] + phosphoprotein [cytosol] | several | - | KALRN | -
HMR_9577No243: (No243) | pmet_HMR_9577 [cytosol] + 2.80584e-05 prot_Q6P5Z2 [extracellular] -> ADP [cytosol] + phosphoprotein [cytosol] | several | - | PKN3 | -
HMR_9577No244: (No244) | pmet_HMR_9577 [cytosol] + 1.73611 prot_Q8TDC3 [extracellular] -> ADP [cytosol] + phosphoprotein [cytosol] | several | - | BRSK1 | -
HMR_9577No245: (No245) | pmet_HMR_9577 [cytosol] + 1.73611 prot_Q7L7X3 [extracellular] -> ADP [cytosol] + phosphoprotein [cytosol] | several | - | TAOK1 | -
HMR_9577No246: (No246) | pmet_HMR_9577 [cytosol] + 1.73611 prot_Q9Y2K2 [extracellular] -> ADP [cytosol] + phosphoprotein [cytosol] | several | - | SIK3 | -
HMR_9577No247: (No247) | pmet_HMR_9577 [cytosol] + 1.73611 prot_Q86SG6 [extracellular] -> ADP [cytosol] + phosphoprotein [cytosol] | several | - | NEK8 | -
HMR_9577No248: (No248) | pmet_HMR_9577 [cytosol] + 1.73611 prot_O75676 [extracellular] -> ADP [cytosol] + phosphoprotein [cytosol] | several | - | RPS6KA4 | -
HMR_9577No249: (No249) | pmet_HMR_9577 [cytosol] + 1.73611 prot_P54646 [extracellular] -> ADP [cytosol] + phosphoprotein [cytosol] | several | - | PRKAA2 | -
HMR_9577No250: (No250) | pmet_HMR_9577 [cytosol] + 1.73611 prot_Q96PN8 [extracellular] -> ADP [cytosol] + phosphoprotein [cytosol] | several | - | TSSK3 | -
HMR_9577No251: (No251) | pmet_HMR_9577 [cytosol] + 1.73611 prot_P49137 [extracellular] -> ADP [cytosol] + phosphoprotein [cytosol] | several | - | MAPKAPK2 | -
HMR_9577No252: (No252) | pmet_HMR_9577 [cytosol] + 1.73611 prot_Q86Z02 [extracellular] -> ADP [cytosol] + phosphoprotein [cytosol] | several | - | HIPK1 | -
HMR_9577No253: (No253) | pmet_HMR_9577 [cytosol] + 1.73611 prot_Q9NRP7 [extracellular] -> ADP [cytosol] + phosphoprotein [cytosol] | several | - | STK36 | -
HMR_9577No254: (No254) | pmet_HMR_9577 [cytosol] + 2.80584e-05 prot_P37173 [extracellular] -> ADP [cytosol] + phosphoprotein [cytosol] | several | - | TGFBR2 | -
HMR_9577No255: (No255) | pmet_HMR_9577 [cytosol] + 1.73611 prot_Q9H093 [extracellular] -> ADP [cytosol] + phosphoprotein [cytosol] | several | - | NUAK2 | -
HMR_9577No256: (No256) | pmet_HMR_9577 [cytosol] + 2.80584e-05 prot_P41743 [extracellular] -> ADP [cytosol] + phosphoprotein [cytosol] | several | - | PRKCI | -
HMR_9577No257: (No257) | pmet_HMR_9577 [cytosol] + 1.73611 prot_Q9NRH2 [extracellular] -> ADP [cytosol] + phosphoprotein [cytosol] | several | - | SNRK | -
HMR_9577No258: (No258) | pmet_HMR_9577 [cytosol] + 5.05051e-06 prot_Q05655 [extracellular] -> ADP [cytosol] + phosphoprotein [cytosol] | several | - | PRKCD | -
HMR_9577No259: (No259) | pmet_HMR_9577 [cytosol] + 1.73611 prot_Q9UEE5 [extracellular] -> ADP [cytosol] + phosphoprotein [cytosol] | several | - | STK17A | -
HMR_9577No260: (No260) | pmet_HMR_9577 [cytosol] + 1.73611 prot_Q00535 [extracellular] -> ADP [cytosol] + phosphoprotein [cytosol] | several | - | CDK5 | -
HMR_9577No261: (No261) | pmet_HMR_9577 [cytosol] + 2.80584e-05 prot_Q14296 [extracellular] -> ADP [cytosol] + phosphoprotein [cytosol] | several | - | FASTK | -
HMR_9577No262: (No262) | pmet_HMR_9577 [cytosol] + 1.41723e-05 prot_P22612 [extracellular] -> ADP [cytosol] + phosphoprotein [cytosol] | several | - | PRKACG | -
HMR_9577No263: (No263) | pmet_HMR_9577 [cytosol] + 1.73611 prot_Q9Y3S1 [extracellular] -> ADP [cytosol] + phosphoprotein [cytosol] | several | - | WNK2 | -
HMR_9577No264: (No264) | pmet_HMR_9577 [cytosol] + 5.05051e-06 prot_Q14680 [extracellular] -> ADP [cytosol] + phosphoprotein [cytosol] | several | - | MELK | -
HMR_9577No265: (No265) | pmet_HMR_9577 [cytosol] + 1.73611 prot_Q86UX6 [extracellular] -> ADP [cytosol] + phosphoprotein [cytosol] | several | - | STK32C | -
HMR_9577No266: (No266) | pmet_HMR_9577 [cytosol] + 1.73611 prot_Q13418 [extracellular] -> ADP [cytosol] + phosphoprotein [cytosol] | several | - | ILK | -
HMR_9577No267: (No267) | pmet_HMR_9577 [cytosol] + 5.05051e-06 prot_P30291 [extracellular] -> ADP [cytosol] + phosphoprotein [cytosol] | several | - | WEE1 | -
HMR_9577No268: (No268) | pmet_HMR_9577 [cytosol] + 0.000283447 prot_Q13164 [extracellular] -> ADP [cytosol] + phosphoprotein [cytosol] | several | - | MAPK7 | -
HMR_9577No269: (No269) | pmet_HMR_9577 [cytosol] + 2.80584e-05 prot_P05771 [extracellular] -> ADP [cytosol] + phosphoprotein [cytosol] | several | - | PRKCB | -
HMR_9577No270: (No270) | pmet_HMR_9577 [cytosol] + 0.0200417 prot_P53350 [extracellular] -> ADP [cytosol] + phosphoprotein [cytosol] | several | - | PLK1 | -
HMR_9577No271: (No271) | pmet_HMR_9577 [cytosol] + 0.000992063 prot_Q9NYV4 [extracellular] -> ADP [cytosol] + phosphoprotein [cytosol] | several | - | CDK12 | -
HMR_9577No272: (No272) | pmet_HMR_9577 [cytosol] + 1.73611 prot_O43293 [extracellular] -> ADP [cytosol] + phosphoprotein [cytosol] | several | - | DAPK3 | -
HMR_9577No273: (No273) | pmet_HMR_9577 [cytosol] + 1.73611 prot_Q96C45 [extracellular] -> ADP [cytosol] + phosphoprotein [cytosol] | several | - | ULK4 | -
HMR_9577No274: (No274) | pmet_HMR_9577 [cytosol] + 1.73611 prot_Q12851 [extracellular] -> ADP [cytosol] + phosphoprotein [cytosol] | several | - | MAP4K2 | -
HMR_9577No275: (No275) | 0.00326797 prot_Q96KB5 [extracellular] + pmet_HMR_9577 [cytosol] -> ADP [cytosol] + phosphoprotein [cytosol] | several | - | PBK | -
HMR_9577No276: (No276) | pmet_HMR_9577 [cytosol] + 2.13675e-06 prot_Q8NB16 [extracellular] -> ADP [cytosol] + phosphoprotein [cytosol] | several | - | MLKL | -
HMR_9577No277: (No277) | 0.00326797 prot_Q02750 [extracellular] + pmet_HMR_9577 [cytosol] -> ADP [cytosol] + phosphoprotein [cytosol] | several | - | MAP2K1 | -
HMR_9577No278: (No278) | pmet_HMR_9577 [cytosol] + 1.73611 prot_Q9HCP0 [extracellular] -> ADP [cytosol] + phosphoprotein [cytosol] | several | - | CSNK1G1 | -
HMR_9577No279: (No279) | pmet_HMR_9577 [cytosol] + 1.73611 prot_Q8WU08 [extracellular] -> ADP [cytosol] + phosphoprotein [cytosol] | several | - | STK32A | -
HMR_9577No280: (No280) | pmet_HMR_9577 [cytosol] + 1.73611 prot_O43683 [extracellular] -> ADP [cytosol] + phosphoprotein [cytosol] | several | - | BUB1 | -
HMR_9577No281: (No281) | pmet_HMR_9577 [cytosol] + 0.00106838 prot_Q9Y2U5 [extracellular] -> ADP [cytosol] + phosphoprotein [cytosol] | several | - | MAP3K2 | -
HMR_9577No282: (No282) | pmet_HMR_9577 [cytosol] + 1.73611 prot_Q9H0K1 [extracellular] -> ADP [cytosol] + phosphoprotein [cytosol] | several | - | SIK2 | -
HMR_9577No283: (No283) | pmet_HMR_9577 [cytosol] + 0.000992063 prot_P06493 [extracellular] -> ADP [cytosol] + phosphoprotein [cytosol] | several | - | CDK1 | -
HMR_9577No284: (No284) | pmet_HMR_9577 [cytosol] + 1.73611 prot_Q8N568 [extracellular] -> ADP [cytosol] + phosphoprotein [cytosol] | several | - | DCLK2 | -
HMR_9577No285: (No285) | pmet_HMR_9577 [cytosol] + 2.80584e-05 prot_Q02156 [extracellular] -> ADP [cytosol] + phosphoprotein [cytosol] | several | - | PRKCE | -
HMR_9577No286: (No286) | pmet_HMR_9577 [cytosol] + 1.73611 prot_Q6DT37 [extracellular] -> ADP [cytosol] + phosphoprotein [cytosol] | several | - | CDC42BPG | -
HMR_9577No287: (No287) | pmet_HMR_9577 [cytosol] + 1.73611 prot_Q9NZJ5 [extracellular] -> ADP [cytosol] + phosphoprotein [cytosol] | several | - | EIF2AK3 | -
HMR_9577No288: (No288) | pmet_HMR_9577 [cytosol] + 1.73611 prot_Q96S44 [extracellular] -> ADP [cytosol] + phosphoprotein [cytosol] | several | - | TP53RK | -
HMR_9577No289: (No289) | pmet_HMR_9577 [cytosol] + 1.73611 prot_P00540 [extracellular] -> ADP [cytosol] + phosphoprotein [cytosol] | several | - | MOS | -
HMR_9577No290: (No290) | pmet_HMR_9577 [cytosol] + 1.73611 prot_O95747 [extracellular] -> ADP [cytosol] + phosphoprotein [cytosol] | several | - | OXSR1 | -
HMR_9577No291: (No291) | pmet_HMR_9577 [cytosol] + 0.00106838 prot_Q16584 [extracellular] -> ADP [cytosol] + phosphoprotein [cytosol] | several | - | MAP3K11 | -
HMR_9577No292: (No292) | pmet_HMR_9577 [cytosol] + 0.0200417 prot_Q9H4B4 [extracellular] -> ADP [cytosol] + phosphoprotein [cytosol] | several | - | PLK3 | -
HMR_9577No293: (No293) | pmet_HMR_9577 [cytosol] + 1.73611 prot_Q8IWQ3 [extracellular] -> ADP [cytosol] + phosphoprotein [cytosol] | several | - | BRSK2 | -
HMR_9577No294: (No294) | pmet_HMR_9577 [cytosol] + 1.73611 prot_Q13535 [extracellular] -> ADP [cytosol] + phosphoprotein [cytosol] | several | - | ATR | -
HMR_9577No295: (No295) | pmet_HMR_9577 [cytosol] + 1.73611 prot_Q9UBS0 [extracellular] -> ADP [cytosol] + phosphoprotein [cytosol] | several | - | RPS6KB2 | -
HMR_9577No296: (No296) | 5.29101e-05 prot_P49760 [extracellular] + pmet_HMR_9577 [cytosol] -> ADP [cytosol] + phosphoprotein [cytosol] | several | - | CLK2 | -
HMR_9577No297: (No297) | pmet_HMR_9577 [cytosol] + 1.73611 prot_O75385 [extracellular] -> ADP [cytosol] + phosphoprotein [cytosol] | several | - | ULK1 | -
HMR_9577No298: (No298) | pmet_HMR_9577 [cytosol] + 1.73611 prot_P51812 [extracellular] -> ADP [cytosol] + phosphoprotein [cytosol] | several | - | RPS6KA3 | -
HMR_9577No299: (No299) | pmet_HMR_9577 [cytosol] + 1.73611 prot_Q9BXA6 [extracellular] -> ADP [cytosol] + phosphoprotein [cytosol] | several | - | TSSK6 | -
HMR_9577No300: (No300) | pmet_HMR_9577 [cytosol] + 1.73611 prot_O75460 [extracellular] -> ADP [cytosol] + phosphoprotein [cytosol] | several | - | ERN1 | -
HMR_9577No301: (No301) | pmet_HMR_9577 [cytosol] + 1.73611 prot_O14976 [extracellular] -> ADP [cytosol] + phosphoprotein [cytosol] | several | - | GAK | -
HMR_9577No302: (No302) | pmet_HMR_9577 [cytosol] + 1.73611 prot_Q96GD4 [extracellular] -> ADP [cytosol] + phosphoprotein [cytosol] | several | - | AURKB | -
HMR_9577No303: (No303) | 5.29101e-05 prot_P49761 [extracellular] + pmet_HMR_9577 [cytosol] -> ADP [cytosol] + phosphoprotein [cytosol] | several | - | CLK3 | -
HMR_9577No304: (No304) | pmet_HMR_9577 [cytosol] + 1.73611 prot_Q8N752 [extracellular] -> ADP [cytosol] + phosphoprotein [cytosol] | several | - | CSNK1A1L | -
HMR_9577No305: (No305) | pmet_HMR_9577 [cytosol] + 1.73611 prot_Q13177 [extracellular] -> ADP [cytosol] + phosphoprotein [cytosol] | several | - | PAK2 | -
HMR_9577No306: (No306) | pmet_HMR_9577 [cytosol] + 0.00106838 prot_Q6ZN16 [extracellular] -> ADP [cytosol] + phosphoprotein [cytosol] | several | - | MAP3K15 | -
HMR_9577No307: (No307) | pmet_HMR_9577 [cytosol] + 0.000283447 prot_Q8TD08 [extracellular] -> ADP [cytosol] + phosphoprotein [cytosol] | several | - | MAPK15 | -
HMR_9577No308: (No308) | pmet_HMR_9577 [cytosol] + 1.73611 prot_Q6ZMQ8 [extracellular] -> ADP [cytosol] + phosphoprotein [cytosol] | several | - | LMTK1 | -
HMR_9577No309: (No309) | pmet_HMR_9577 [cytosol] + 1.73611 prot_P53671 [extracellular] -> ADP [cytosol] + phosphoprotein [cytosol] | several | - | LIMK2 | -
HMR_9577No310: (No310) | pmet_HMR_9577 [cytosol] + 2.80584e-05 prot_Q8IU85 [extracellular] -> ADP [cytosol] + phosphoprotein [cytosol] | several | - | CAMK1D | -
HMR_9577No311: (No311) | pmet_HMR_9577 [cytosol] + 1.73611 prot_P57078 [extracellular] -> ADP [cytosol] + phosphoprotein [cytosol] | several | - | RIPK4 | -
HMR_9577No312: (No312) | pmet_HMR_9577 [cytosol] + 1.73611 prot_Q9UHD2 [extracellular] -> ADP [cytosol] + phosphoprotein [cytosol] | several | - | TBK1 | -
HMR_9577No313: (No313) | pmet_HMR_9577 [cytosol] + 1.73611 prot_O96017 [extracellular] -> ADP [cytosol] + phosphoprotein [cytosol] | several | - | CHEK2 | -
HMR_9577No314: (No314) | pmet_HMR_9577 [cytosol] + 1.73611 prot_P51817 [extracellular] -> ADP [cytosol] + phosphoprotein [cytosol] | several | - | PRKX | -
HMR_9577No315: (No315) | pmet_HMR_9577 [cytosol] + 1.73611 prot_P51617 [extracellular] -> ADP [cytosol] + phosphoprotein [cytosol] | several | - | IRAK1 | -
HMR_9577No316: (No316) | pmet_HMR_9577 [cytosol] + 2.80584e-05 prot_Q15139 [extracellular] -> ADP [cytosol] + phosphoprotein [cytosol] | several | - | PRKD1 | -
HMR_9577No317: (No317) | 1.73611 prot_Q9UPE1 [extracellular] + pmet_HMR_9577 [cytosol] -> ADP [cytosol] + phosphoprotein [cytosol] | several | - | SRPK3 | -
HMR_9577No318: (No318) | pmet_HMR_9577 [cytosol] + 0.000992063 prot_Q15131 [extracellular] -> ADP [cytosol] + phosphoprotein [cytosol] | several | - | CDK10 | -
HMR_9577No319: (No319) | pmet_HMR_9577 [cytosol] + 0.000283447 prot_Q15759 [extracellular] -> ADP [cytosol] + phosphoprotein [cytosol] | several | - | MAPK11 | -
HMR_9577No320: (No320) | pmet_HMR_9577 [cytosol] + 0.00356125 prot_Q13976 [extracellular] -> ADP [cytosol] + phosphoprotein [cytosol] | several | - | PRKG1 | -
HMR_9577No321: (No321) | pmet_HMR_9577 [cytosol] + 1.73611 prot_P11274 [extracellular] -> ADP [cytosol] + phosphoprotein [cytosol] | several | - | BCR | -
HMR_9577No322: (No322) | pmet_HMR_9577 [cytosol] + 0.000283447 prot_P53778 [extracellular] -> ADP [cytosol] + phosphoprotein [cytosol] | several | - | MAPK12 | -
HMR_9577No323: (No323) | pmet_HMR_9577 [cytosol] + 2.13675e-06 prot_P31321 [extracellular] -> ADP [cytosol] + phosphoprotein [cytosol] | several | - | PRKAR1B | -
HMR_9577No324: (No324) | pmet_HMR_9577 [cytosol] + 1.73611 prot_Q52WX2 [extracellular] -> ADP [cytosol] + phosphoprotein [cytosol] | several | - | SBK1 | -
HMR_9577No325: (No325) | pmet_HMR_9577 [cytosol] + 1.73611 prot_Q5S007 [extracellular] -> ADP [cytosol] + phosphoprotein [cytosol] | several | - | LRRK2 | -
HMR_9577No326: (No326) | pmet_HMR_9577 [cytosol] + 1.73611 prot_Q9BXU1 [extracellular] -> ADP [cytosol] + phosphoprotein [cytosol] | several | - | STK31 | -
HMR_9577No327: (No327) | pmet_HMR_9577 [cytosol] + 1.73611 prot_Q99570 [extracellular] -> ADP [cytosol] + phosphoprotein [cytosol] | several | - | PIK3R4 | -
HMR_9577No328: (No328) | pmet_HMR_9577 [cytosol] + 1.73611 prot_Q9BYP7 [extracellular] -> ADP [cytosol] + phosphoprotein [cytosol] | several | - | WNK3 | -
HMR_9577No329: (No329) | pmet_HMR_9577 [cytosol] + 1.73611 prot_P53355 [extracellular] -> ADP [cytosol] + phosphoprotein [cytosol] | several | - | DAPK1 | -
HMR_9577No330: (No330) | pmet_HMR_9577 [cytosol] + 1.73611 prot_Q6P3R8 [extracellular] -> ADP [cytosol] + phosphoprotein [cytosol] | several | - | NEK5 | -
HMR_9577No331: (No331) | pmet_HMR_9577 [cytosol] + 0.00106838 prot_Q99683 [extracellular] -> ADP [cytosol] + phosphoprotein [cytosol] | several | - | MAP3K5 | -
HMR_9577No332: (No332) | pmet_HMR_9577 [cytosol] + 1.73611 prot_Q9NWZ3 [extracellular] -> ADP [cytosol] + phosphoprotein [cytosol] | several | - | IRAK4 | -
HMR_9577No333: (No333) | pmet_HMR_9577 [cytosol] + 1.73611 prot_Q86V86 [extracellular] -> ADP [cytosol] + phosphoprotein [cytosol] | several | - | PIM3 | -
HMR_9577No334: (No334) | pmet_HMR_9577 [cytosol] + 1.73611 prot_Q9UKI8 [extracellular] -> ADP [cytosol] + phosphoprotein [cytosol] | several | - | TLK1 | -